Cardiolipin Biosynthesis CL(i-13:0/17:0/a-17:0/18:2(9Z,11Z)) (SMP0665448)

Organism: Rattus norvegicus
Category: Metabolite Pathway / Metabolic
Propagated by homology from SMP0224936

Description:
Cardiolipin (CL) is an important component of the inner mitochondrial membrane where it constitutes about 20% of the total lipid composition. It is essential for the optimal function of numerous enzymes that are involved in mitochondrial energy metabolism (Wikipedia). Cardiolipin biosynthesis occurs mainly in the mitochondria, but there also exists an alternative synthesis route for CDP-diacylglycerol that takes place in the endoplasmic reticulum. This second route may supplement this pathway. All membrane-localized enzymes are coloured dark green in the image. First, dihydroxyacetone phosphate (or glycerone phosphate) from glycolysis is used by the cytosolic enzyme glycerol-3-phosphate dehydrogenase [NAD(+)] to synthesize sn-glycerol 3-phosphate. Second, the mitochondrial outer membrane enzyme glycerol-3-phosphate acyltransferase esterifies an acyl-group to the sn-1 position of sn-glycerol 3-phosphate to form 1-acyl-sn-glycerol 3-phosphate (lysophosphatidic acid or LPA). Third, the enzyme 1-acyl-sn-glycerol-3-phosphate acyltransferase converts LPA into phosphatidic acid (PA or 1,2-diacyl-sn-glycerol 3-phosphate) by esterifying an acyl-group to the sn-2 position of the glycerol backbone. PA is then transferred to the inner mitochondrial membrane to continue cardiolipin synthesis. Fourth, magnesium-dependent phosphatidate cytidylyltransferase catalyzes the conversion of PA into CDP-diacylglycerol. Fifth, CDP-diacylglycerol--glycerol-3-phosphate 3-phosphatidyltransferase synthesizes phosphatidylglycerophosphate (PGP). Sixth, phosphatidylglycerophosphatase and protein-tyrosine phosphatase dephosphorylates PGP to form phosphatidylglycerol (PG). Last, cardiolipin synthase catalyzes the synthesis of cardiolipin by transferring a phosphatidyl group from a second CDP-diacylglycerol to PG. It requires a divalent metal cation cofactor.

References:
PMID 15057822, PMID 22673903, PMID 15489334, PMID 15632090